One subsystem of SRR9206286.asm1 (Gibbons-Lab/2021_microbiome_course_data), a genome-scale metabolic model of an organism or community that the file does not name: 223 reactions and 82 genes (part 1 of 2).
The model file names no subsystems; reactions are grouped by the subsystem or pathway that their identifiers have in BiGG, VMH, KEGG or MetaCyc, so a group may be only a fragment of its pathway.

reaction | equation | compartment | EC | gene rule | PMID
1,2 diacylglycerol transport via flipping (periplasm to cytoplasm, n-C12:0) | 1,2-Diacyl-sn-glycerol (didodecanoyl, n-C12:0) [periplasm] → 1,2-Diacyl-sn-glycerol (didodecanoyl, n-C12:0) [cytosol] | several | - | - | -
1,2 diacylglycerol transport via flipping (periplasm to cytoplasm, n-C14:0) | 1,2-Diacyl-sn-glycerol (ditetradecanoyl, n-C14:0) [periplasm] → 1,2-Diacyl-sn-glycerol (ditetradecanoyl, n-C14:0) [cytosol] | several | - | - | -
1,2 diacylglycerol transport via flipping (periplasm to cytoplasm, n-C14:1) | 1,2-Diacyl-sn-glycerol (ditetradec-7-enoyl, n-C14:1) [periplasm] → 1,2-Diacyl-sn-glycerol (ditetradec-7-enoyl, n-C14:1) [cytosol] | several | - | - | -
1,2 diacylglycerol transport via flipping (periplasm to cytoplasm, n-C16:0) | 1,2-Diacyl-sn-glycerol (dihexadecanoyl, n-C16:0) [periplasm] → 1,2-Diacyl-sn-glycerol (dihexadecanoyl, n-C16:0) [cytosol] | several | - | - | -
1,2 diacylglycerol transport via flipping (periplasm to cytoplasm, n-C16:1) | 1,2-Diacyl-sn-glycerol (dihexadec-9-enoyl, n-C16:1) [periplasm] → 1,2-Diacyl-sn-glycerol (dihexadec-9-enoyl, n-C16:1) [cytosol] | several | - | - | -
1,2 diacylglycerol transport via flipping (periplasm to cytoplasm, n-C18:0) | 1,2-Diacyl-sn-glycerol (dioctadecanoyl, n-C18:0) [periplasm] → 1,2-Diacyl-sn-glycerol (dioctadecanoyl, n-C18:0) [cytosol] | several | - | - | -
1,2 diacylglycerol transport via flipping (periplasm to cytoplasm, n-C18:1) | 1,2-Diacyl-sn-glycerol (dioctadec-11-enoyl, n-C18:1) [periplasm] → 1,2-Diacyl-sn-glycerol (dioctadec-11-enoyl, n-C18:1) [cytosol] | several | - | - | -
(R)-Propane-1,2-diol facilitated transport (periplasm) | (R)-Propane-1,2-diol [periplasm] ⇌ (R)-Propane-1,2-diol [cytosol] | several | - | k141_158_5 | -
(S)-Propane-1,2-diol facilitated transport (periplasm) | (S)-Propane-1,2-diol [periplasm] ⇌ (S)-Propane-1,2-diol [cytosol] | several | - | k141_158_5 | -
1,4-alpha-D-glucan transport via ABC system (periplasm) | 1,4-alpha-D-glucan [periplasm] + ATP [cytosol] + H2O [cytosol] → 1,4-alpha-D-glucan [cytosol] + ADP [cytosol] + H+ [cytosol] + Phosphate [cytosol] | several | - | k141_186_14 or k141_72_30 | -
2 5 diketo D gluconate transport via proton symport  reversible  periplasm | 2,5-diketo-D-gluconate [periplasm] + H+ [periplasm] → 2,5-diketo-D-gluconate [cytosol] + H+ [cytosol] | several | - | - | -
2-Acyl-sn-glycero-3-phosphoethanolamine (n-C12:0) transporter via facilitated diffusion (periplasm) | 2-Acyl-sn-glycero-3-phosphoethanolamine (n-C12:0) [periplasm] → 2-Acyl-sn-glycero-3-phosphoethanolamine (n-C12:0) [cytosol] | several | - | - | -
2-Acyl-sn-glycero-3-phosphoethanolamine (n-C14:0) transporter via facilitated diffusion (periplasm) | 2-Acyl-sn-glycero-3-phosphoethanolamine (n-C14:0) [periplasm] → 2-Acyl-sn-glycero-3-phosphoethanolamine (n-C14:0) [cytosol] | several | - | - | -
2-Acyl-sn-glycero-3-phosphoethanolamine (n-C14:1) transporter via facilitated diffusion (periplasm) | 2-Acyl-sn-glycero-3-phosphoethanolamine (n-C14:1) [periplasm] → 2-Acyl-sn-glycero-3-phosphoethanolamine (n-C14:1) [cytosol] | several | - | - | -
2-Acyl-sn-glycero-3-phosphoethanolamine (n-C16:0) transporter via facilitated diffusion (periplasm) | 2-Acyl-sn-glycero-3-phosphoethanolamine (n-C16:0) [periplasm] → 2-Acyl-sn-glycero-3-phosphoethanolamine (n-C16:0) [cytosol] | several | - | - | -
2-Acyl-sn-glycero-3-phosphoethanolamine (n-C16:1) transporter via facilitated diffusion (periplasm) | 2-Acyl-sn-glycero-3-phosphoethanolamine (n-C16:1) [periplasm] → 2-Acyl-sn-glycero-3-phosphoethanolamine (n-C16:1) [cytosol] | several | - | - | -
2-Acyl-sn-glycero-3-phosphoethanolamine (n-C18:0) transporter via facilitated diffusion (periplasm) | 2-Acyl-sn-glycero-3-phosphoethanolamine (n-C18:0) [periplasm] → 2-Acyl-sn-glycero-3-phosphoethanolamine (n-C18:0) [cytosol] | several | - | - | -
2-Acyl-sn-glycero-3-phosphoethanolamine (n-C18:1) transporter via facilitated diffusion (periplasm) | 2-Acyl-sn-glycero-3-phosphoethanolamine (n-C18:1) [periplasm] → 2-Acyl-sn-glycero-3-phosphoethanolamine (n-C18:1) [cytosol] | several | - | - | -
2-Acyl-sn-glycero-3-phosphoglycerol (n-C12:0) transporter via facilitated diffusion (periplasm) | 2-Acyl-sn-glycero-3-phosphoglycerol (n-C12:0) [periplasm] → 2-Acyl-sn-glycero-3-phosphoglycerol (n-C12:0) [cytosol] | several | - | - | -
2-Acyl-sn-glycero-3-phosphoglycerol (n-C14:1) transporter via facilitated diffusion (periplasm) | 2-Acyl-sn-glycero-3-phosphoglycerol (n-C14:1) [periplasm] → 2-Acyl-sn-glycero-3-phosphoglycerol (n-C14:1) [cytosol] | several | - | - | -
2-Acyl-sn-glycero-3-phosphoglycerol (n-C16:1) transporter via facilitated diffusion (periplasm) | 2-Acyl-sn-glycero-3-phosphoglycerol (n-C16:1) [periplasm] → 2-Acyl-sn-glycero-3-phosphoglycerol (n-C16:1) [cytosol] | several | - | - | -
2-Acyl-sn-glycero-3-phosphoglycerol (n-C18:1) transporter via facilitated diffusion (periplasm) | 2-Acyl-sn-glycero-3-phosphoglycerol (n-C18:1) [periplasm] → 2-Acyl-sn-glycero-3-phosphoglycerol (n-C18:1) [cytosol] | several | - | - | -
2 ketogluconate transporter | 2-Dehydro-D-gluconate [periplasm] + H+ [periplasm] → 2-Dehydro-D-gluconate [cytosol] + H+ [cytosol] | several | - | - | -
4 Oxopentanoate transport via Na symport | 4 Oxopentanoate [periplasm] + Sodium [periplasm] → 4 Oxopentanoate [cytosol] + Sodium [cytosol] | several | - | - | -
N-Acetyl-D-glucosamine transport via PEP:Pyr PTS  (periplasm) | N-Acetyl-D-glucosamine [periplasm] + Phosphoenolpyruvate [cytosol] → N-Acetyl-D-glucosamine 6-phosphate [cytosol] + Pyruvate [cytosol] | several | - | k141_230_42 | -
Adenine transport via proton symport (reversible) (periplasm) | Adenine [periplasm] + H+ [periplasm] → Adenine [cytosol] + H+ [cytosol] | several | - | k141_134_26 | -
Adenosine transport in via proton symport (periplasm) | Adenosine [periplasm] + H+ [periplasm] → Adenosine [cytosol] + H+ [cytosol] | several | - | k141_190_55 | -
D-alanyl-D-alanine (DalaDala) transport via ABC system (periplasm) | D-Alanyl-D-alanine [periplasm] + ATP [cytosol] + H2O [cytosol] → ADP [cytosol] + D-Alanyl-D-alanine [cytosol] + H+ [cytosol] + Phosphate [cytosol] | several | - | k141_89_138 | -
L-alanine transport via ABC system (periplasm) | L-Alanine [periplasm] + ATP [cytosol] + H2O [cytosol] → ADP [cytosol] + L-Alanine [cytosol] + H+ [cytosol] + Phosphate [cytosol] | several | - | k141_187_154 or k141_85_6 or (k141_129_26 and k141_85_6) | -
L-alanine transport in via proton symport (periplasm) | L-Alanine [periplasm] + H+ [periplasm] → L-Alanine [cytosol] + H+ [cytosol] | several | - | k141_190_109 | -
L-alanine transport in via sodium symport (periplasm) | L-Alanine [periplasm] + Sodium [periplasm] → L-Alanine [cytosol] + Sodium [cytosol] | several | - | k141_134_29 | -
D-allose transport via ABC system (periplasm) | D-Allose [periplasm] + ATP [cytosol] + H2O [cytosol] → ADP [cytosol] + D-Allose [cytosol] + H+ [cytosol] + Phosphate [cytosol] | several | - | k141_129_26 | -
Ampicilin transport  periplasm | Ampicillin [periplasm] → Ampicillin [cytosol] | several | - | - | -
L-arginine transport via ABC system (periplasm) | L-Arginine [periplasm] + ATP [cytosol] + H2O [cytosol] → ADP [cytosol] + L-Arginine [cytosol] + H+ [cytosol] + Phosphate [cytosol] | several | 3.6.3.21 | k141_145_14 or k141_228_62 or k141_72_43 | -
Arsenite transporter via sodium antiport (periplasm) | Arsenite [cytosol] + Sodium [periplasm] → Arsenite [periplasm] + Sodium [cytosol] | several | - | k141_89_273 | -
L-aspartate transport via ABC system (periplasm) | L-Aspartate [periplasm] + ATP [cytosol] + H2O [cytosol] → ADP [cytosol] + L-Aspartate [cytosol] + H+ [cytosol] + Phosphate [cytosol] | several | 3.6.3.21 | k141_228_62 or k141_72_135 or k141_85_8 | -
L-aspartate uptake via facillitated diffusion | L-Aspartate [periplasm] ⇌ L-Aspartate [cytosol] | several | - | k141_227_15 | -
Succinate:aspartate antiporter (periplasm) | L-Aspartate [periplasm] + Succinate [cytosol] ⇌ L-Aspartate [cytosol] + Succinate [periplasm] | several | - | k141_128_7 | -
Succinate transport via diffusion in (periplasm) | Succinate [periplasm] ⇌ Succinate [cytosol] | several | - | k141_227_15 | -
Succinate:fumarate antiporter (periplasm) | Fumarate [periplasm] + Succinate [cytosol] ⇌ Fumarate [cytosol] + Succinate [periplasm] | several | - | k141_128_7 | -
Fumarate transport via diffusion in (periplasm) | Fumarate [periplasm] ⇌ Fumarate [cytosol] | several | - | k141_227_15 | -
Succintate transport via proton symport (3 H) (periplasm) | 3 H+ [periplasm] + Succinate [periplasm] → 3 H+ [cytosol] + Succinate [cytosol] | several | - | k141_128_7 | -
Succinate:malate antiporter (periplasm) | L-Malate [periplasm] + Succinate [cytosol] ⇌ L-Malate [cytosol] + Succinate [periplasm] | several | - | k141_128_7 | -
Succinate:D-tartrate antiporter (periplasm) | Succinate [cytosol] + D-tartrate [periplasm] ⇌ Succinate [periplasm] + D-tartrate [cytosol] | several | - | k141_128_7 | -
D Tartrate facilitated transport periplasm | D-tartrate [periplasm] ⇌ D-tartrate [cytosol] | several | - | k141_129_3 | -
L-asparate transport via proton symport (3 H) (periplasm) | L-Aspartate [periplasm] + 3 H+ [periplasm] → L-Aspartate [cytosol] + 3 H+ [cytosol] | several | - | k141_128_7 | -
L-aspartate transport in via proton symport (periplasm) | L-Aspartate [periplasm] + H+ [periplasm] → L-Aspartate [cytosol] + H+ [cytosol] | several | - | k141_187_137 | -
Bicarbonate transport via ABC system (periplasm) | ATP [cytosol] + H2O [cytosol] + Bicarbonate [periplasm] → ADP [cytosol] + H+ [cytosol] + Bicarbonate [cytosol] + Phosphate [cytosol] | several | - | k141_219_31 and k141_89_138 | -
Calcium transport via ABC system (periplasm) | ATP [cytosol] + Calcium [periplasm] + H2O [cytosol] → ADP [cytosol] + Calcium [cytosol] + H+ [cytosol] + Phosphate [cytosol] | several | 3.6.3.8 | k141_54_26 or k141_89_52 | -
L-Cysteinylglycine (Cys-Gly) transport via ABC system (periplasm) | ATP [cytosol] + Cys Gly [periplasm] + H2O [cytosol] → ADP [cytosol] + Cys Gly [cytosol] + H+ [cytosol] + Phosphate [cytosol] | several | - | k141_89_138 | -
Choline transport via ABC system (periplasm) | ATP [cytosol] + Choline [periplasm] + H2O [cytosol] → ADP [cytosol] + Choline [cytosol] + H+ [cytosol] + Phosphate [cytosol] | several | - | k141_81_5 or (k141_81_5 and k141_81_6) | -
Chloramphenicol transport via diffusion  periplasm to cytosol | Chloramphenicol [periplasm] → Chloramphenicol [cytosol] | several | - | - | -
CO2 transporter via diffusion (periplasm) | CO2 [periplasm] ⇌ CO2 [cytosol] | several | - | none (spontaneous) | -
L-carnitine transport via ABC system (periplasm) | ATP [cytosol] + L-Carnitine [periplasm] + H2O [cytosol] → ADP [cytosol] + L-Carnitine [cytosol] + H+ [cytosol] + Phosphate [cytosol] | several | - | k141_81_5 or (k141_81_5 and k141_81_6) or (k141_81_5 and k141_81_6 and k141_81_7) | -
Crotonobetaine transport via ABC system (periplasm) | ATP [cytosol] + Crotonobetaine [periplasm] + H2O [cytosol] → ADP [cytosol] + Crotonobetaine [cytosol] + H+ [cytosol] + Phosphate [cytosol] | several | - | (k141_81_5 and k141_81_6) or (k141_81_5 and k141_81_6 and k141_81_7) | -
Cronobetaine outward transport (H+ antiport) | Crotonobetaine [periplasm] + H+ [periplasm] ⇌ Crotonobetaine [cytosol] + H+ [cytosol] | several | - | - | -
Copper transport via ABC system (periplasm) | ATP [cytosol] + Copper [periplasm] + H2O [cytosol] → ADP [cytosol] + Copper [cytosol] + H+ [cytosol] + Phosphate [cytosol] | several | 3.6.3.4 | k141_187_47 or k141_74_10 | -
Cytidine transport in via proton symport (periplasm) | Cytidine [periplasm] + H+ [periplasm] → Cytidine [cytosol] + H+ [cytosol] | several | - | k141_190_55 | -
Co transport via diffusion (periplasm to cytosol) | Carbon monoxide [periplasm] ⇌ Carbon monoxide [cytosol] | several | - | none (spontaneous) | -
Deoxyadenosine transport in via proton symport (periplasm) | Deoxyadenosine [periplasm] + H+ [periplasm] → Deoxyadenosine [cytosol] + H+ [cytosol] | several | - | k141_190_55 | -
D-alanine transport via ABC peptide transporter | D-Alanine [periplasm] + ATP [cytosol] + H2O [cytosol] → ADP [cytosol] + D-Alanine [cytosol] + H+ [cytosol] + Phosphate [cytosol] | several | - | - | -
Deoxycytidine transport in via proton symport (periplasm) | Deoxycytidine [periplasm] + H+ [periplasm] → Deoxycytidine [cytosol] + H+ [cytosol] | several | - | k141_190_55 | -
Deoxyguanosine transport in via proton symport (periplasm) | Deoxyguanosine [periplasm] + H+ [periplasm] → Deoxyguanosine [cytosol] + H+ [cytosol] | several | - | k141_190_55 | -
Deoxyinosine transport in via proton symport (periplasm) | Deoxyinosine [periplasm] + H+ [periplasm] → Deoxyinosine [cytosol] + H+ [cytosol] | several | - | k141_190_55 | -
Deoxy D ribose transport via proton symport periplasm | Deoxyribose [periplasm] + H+ [periplasm] → Deoxyribose [cytosol] + H+ [cytosol] | several | - | k141_16_32 | -
Deoxyuridine transport in via proton symport (periplasm) | Deoxyuridine [periplasm] + H+ [periplasm] → Deoxyuridine [cytosol] + H+ [cytosol] | several | - | k141_190_55 | -
1-deoxy-d-xyluose transport | 1-deoxy-D-xylulose [periplasm] + H+ [periplasm] → 1-deoxy-D-xylulose [cytosol] + H+ [cytosol] | several | - | - | -
D-lactate transport via proton symport (periplasm) | H+ [periplasm] + D-Lactate [periplasm] → H+ [cytosol] + D-Lactate [cytosol] | several | - | k141_72_57 | -
Fatty-acid--CoA ligase (pentanoate / valerate transport via vectoral Co-A coupling) | ATP [cytosol] + CoA [cytosol] + H+ [periplasm] + Pentanoate [periplasm] → AMP [cytosol] + H+ [cytosol] + Diphosphate [cytosol] + Pentanoyl-CoA [cytosol] | several | - | k141_216_41 or k141_30_9 | -
Formaldehyde transport via diffusion (periplasm) | Formaldehyde [periplasm] ⇌ Formaldehyde [cytosol] | several | - | none (spontaneous) | -
Iron (III) transport via ABC system (GTP) (periplasm) | Iron (Fe3+) [periplasm] + GTP [cytosol] + H2O [cytosol] → Iron (Fe3+) [cytosol] + GDP [cytosol] + H+ [cytosol] + Phosphate [cytosol] | several | - | k141_215_10 | -
Enterochelin transport2 via ABC system periplasm | ATP [cytosol] + Enterochelin [cytosol] + H2O [cytosol] → ADP [cytosol] + Enterochelin [periplasm] + H+ [cytosol] + Phosphate [cytosol] | several | - | k141_195_32 | -
Fructose transport via PEP:Pyr PTS (f6p generating) (periplasm) | D-Fructose [periplasm] + Phosphoenolpyruvate [cytosol] → D-Fructose 6-phosphate [cytosol] + Pyruvate [cytosol] | several | - | k141_230_42 | -
D-fructose transport via PEP:Pyr PTS (periplasm) | D-Fructose [periplasm] + Phosphoenolpyruvate [cytosol] → D-Fructose 1-phosphate [cytosol] + Pyruvate [cytosol] | several | - | k141_230_42 | -
L-fucose transport via proton symport (periplasm) | L-Fucose [periplasm] + H+ [periplasm] → L-Fucose [cytosol] + H+ [cytosol] | several | - | k141_62_115 | -
Fumarate transport via proton symport (3 H) (periplasm) | Fumarate [periplasm] + 3 H+ [periplasm] → Fumarate [cytosol] + 3 H+ [cytosol] | several | - | k141_128_7 | -
Sn-glycerol-3-phosphoglycerol transport via ABC system (periplasm) | ATP [cytosol] + Glycerophosphoglycerol [periplasm] + H2O [cytosol] → ADP [cytosol] + Glycerophosphoglycerol [cytosol] + H+ [cytosol] + Phosphate [cytosol] | several | - | - | -
D-galactarte transport via proton symport, reversible (periplasm) | D-Galactarate [periplasm] + H+ [periplasm] → D-Galactarate [cytosol] + H+ [cytosol] | several | - | k141_158_102 or k141_158_15 | -
D-galactose transport via ABC system (periplasm) | ATP [cytosol] + D-Galactose [periplasm] + H2O [cytosol] → ADP [cytosol] + D-Galactose [cytosol] + H+ [cytosol] + Phosphate [cytosol] | several | 3.6.3.17 | k141_129_26 | -
D-galactose transport in via proton symport (periplasm) | D-Galactose [periplasm] + H+ [periplasm] → D-Galactose [cytosol] + H+ [cytosol] | several | - | k141_190_119 or k141_62_104 | -
D-glucuronate transport via proton symport, reversible (periplasm) | D-Glucuronate [periplasm] + H+ [periplasm] → D-Glucuronate [cytosol] + H+ [cytosol] | several | - | k141_24_51 | -
D-glucose transport via PEP:Pyr PTS (periplasm) | D-Glucose [periplasm] + Phosphoenolpyruvate [cytosol] → D-Glucose 6-phosphate [cytosol] + Pyruvate [cytosol] | several | - | k141_230_42 | -
D-glucose transport in via proton symport (periplasm) | D-Glucose [periplasm] + H+ [periplasm] → D-Glucose [cytosol] + H+ [cytosol] | several | - | k141_190_119 or k141_62_104 or k141_89_282 | -
L-glutamine transport via ABC system (periplasm) | ATP [cytosol] + L-Glutamine [periplasm] + H2O [cytosol] → ADP [cytosol] + L-Glutamine [cytosol] + H+ [cytosol] + Phosphate [cytosol] | several | 3.6.3.21 | k141_62_137 | -
4-aminobutyrate/glutamate antiport (periplasm) | 4-Aminobutanoate [cytosol] + L-Glutamate [periplasm] ⇌ 4-Aminobutanoate [periplasm] + L-Glutamate [cytosol] | several | - | k141_54_58 | -
L-glutamate transport via ABC system (periplasm) | ATP [cytosol] + L-Glutamate [periplasm] + H2O [cytosol] → ADP [cytosol] + L-Glutamate [cytosol] + H+ [cytosol] + Phosphate [cytosol] | several | 3.6.3.21 | k141_228_62 or k141_72_135 or k141_85_8 | -
L-glutamate transport via proton symport, reversible (periplasm) | L-Glutamate [periplasm] + H+ [periplasm] → L-Glutamate [cytosol] + H+ [cytosol] | several | - | k141_187_137 | -
Glyceraldehyde facilitated diffusion (periplasm) | D-Glyceraldehyde [periplasm] ⇌ D-Glyceraldehyde [cytosol] | several | - | k141_158_5 | -
Glycolate transport via proton symport, reversible (periplasm) | Glycolate [periplasm] + H+ [periplasm] → Glycolate [cytosol] + H+ [cytosol] | several | - | k141_72_57 | -
Glycerol transport via channel (periplasm) | Glycerol [cytosol] ⇌ Glycerol [periplasm] | several | - | k141_158_5 (can also be spontaneous) | -
Guanosine transport in via proton symport (periplasm) | Guanosine [periplasm] + H+ [periplasm] → Guanosine [cytosol] + H+ [cytosol] | several | - | k141_190_55 | -
Guanine transport in via proton symport (periplasm) | Guanine [periplasm] + H+ [periplasm] → Guanine [cytosol] + H+ [cytosol] | several | - | k141_134_26 | -
Guanine transport via diffusion (periplasm) | Guanine [periplasm] ⇌ Guanine [cytosol] | several | - | k141_134_26 | -
H2O transport via diffusion (periplasm) | H2O [periplasm] ⇌ H2O [cytosol] | several | - | k141_158_5 (can also be spontaneous) | -
Hydrogen transport diffusion (periplasm) | Hydrogen [periplasm] ⇌ Hydrogen [cytosol] | several | - | (k141_158_29 and k141_158_31) (can also be spontaneous) | -
Mercury  Hg2  transport via diffusion  periplasm to cytoplasm | Mercury charged 2 [periplasm] → Mercury charged 2 [cytosol] | several | - | - | -
L-histidine transport via ABC system (periplasm) | ATP [cytosol] + H2O [cytosol] + L-Histidine [periplasm] → ADP [cytosol] + H+ [cytosol] + L-Histidine [cytosol] + Phosphate [cytosol] | several | 3.6.3.21 | k141_187_154 or k141_228_62 | -
L-isoleucine transport via ABC system (periplasm) | ATP [cytosol] + H2O [cytosol] + L-Isoleucine [periplasm] → ADP [cytosol] + H+ [cytosol] + L-Isoleucine [cytosol] + Phosphate [cytosol] | several | - | k141_228_62 or k141_85_6 or (k141_129_26 and k141_85_6) or (k141_187_154 and k141_85_6) | -
Indole transport via proton symport, irreversible (periplasm) | H+ [periplasm] + Indole [periplasm] → H+ [cytosol] + Indole [cytosol] | several | - | k141_195_79 or (k141_145_23 and k141_195_79) | -
Inosine transport in via proton symport (periplasm) | H+ [periplasm] + Inosine [periplasm] → H+ [cytosol] + Inosine [cytosol] | several | - | k141_190_55 | -
L-alanyl-D-glutamate transport in via proton symport (periplasm) | L-alanine-D-glutamate [periplasm] + H+ [periplasm] → L-alanine-D-glutamate [cytosol] + H+ [cytosol] | several | - | k141_190_109 | -
L-alanyl-L-glutamate transport in via proton symport (periplasm) | L-alanine-L-glutamate [periplasm] + H+ [periplasm] → L-alanine-L-glutamate [cytosol] + H+ [cytosol] | several | - | k141_190_109 | -
Lactose transport via proton aniport (periplasm) | H+ [periplasm] + Lactose [cytosol] → H+ [cytosol] + Lactose [periplasm] | several | - | k141_175_28 | -
L-leucine transport via ABC system (periplasm) | ATP [cytosol] + H2O [cytosol] + L-Leucine [periplasm] → ADP [cytosol] + H+ [cytosol] + L-Leucine [cytosol] + Phosphate [cytosol] | several | - | k141_187_154 or k141_228_62 or k141_85_6 or (k141_129_26 and k141_85_6) or (k141_187_154 and k141_85_6) | -
L-Lyxose transport via proton symport (periplasm) | H+ [periplasm] + L-Lyxose [periplasm] → H+ [cytosol] + L-Lyxose [cytosol] | several | - | k141_30_20 | -
L-lactate reversible transport via proton symport (periplasm) | H+ [periplasm] + L-Lactate [periplasm] → H+ [cytosol] + L-Lactate [cytosol] | several | - | k141_72_57 | -
Maltohexaose transport via ABC system (periplasm) | ATP [cytosol] + H2O [cytosol] + Maltohexaose [periplasm] → ADP [cytosol] + H+ [cytosol] + Maltohexaose [cytosol] + Phosphate [cytosol] | several | - | k141_186_14 or k141_72_30 | -
Maltose transport via ABC system (periplasm) | ATP [cytosol] + H2O [cytosol] + Maltose [periplasm] → ADP [cytosol] + H+ [cytosol] + Maltose [cytosol] + Phosphate [cytosol] | several | 3.6.3.19 | k141_186_14 or k141_72_30 | -
Maltose transport via PEP:Pyr PTS (periplasm) | Maltose [periplasm] + Phosphoenolpyruvate [cytosol] → Maltose 6'-phosphate [cytosol] + Pyruvate [cytosol] | several | - | k141_230_42 | -
Malate transport via proton symport (3 H) (periplasm) | 3 H+ [periplasm] + L-Malate [periplasm] → 3 H+ [cytosol] + L-Malate [cytosol] | several | - | k141_128_7 | -
D-mannose transport via PEP:Pyr PTS (periplasm) | D-Mannose [periplasm] + Phosphoenolpyruvate [cytosol] → D-Mannose 6-phosphate [cytosol] + Pyruvate [cytosol] | several | - | k141_230_42 | -
Methanol reversible transport via diffusion (periplasm) | Methanol [periplasm] ⇌ Methanol [cytosol] | several | - | none (spontaneous) | -
L-methionine transport via ABC system (periplasm) | ATP [cytosol] + H2O [cytosol] + L-Methionine [periplasm] → ADP [cytosol] + H+ [cytosol] + L-Methionine [cytosol] + Phosphate [cytosol] | several | - | k141_104_53 or k141_228_62 or (k141_104_53 and k141_16_45) or (k141_104_53 and k141_16_46) | -
Magnesium transport in via proton symport (periplasm) | H+ [periplasm] + Magnesium [periplasm] → H+ [cytosol] + Magnesium [cytosol] | several | - | k141_162_19 | -
Passive diffusion | M-Xylene [periplasm] ⇌ M-Xylene [cytosol] | several | - | - | -
Nitrogen exchange, diffusion (periplasm) | Nitrogen [periplasm] ⇌ Nitrogen [cytosol] | several | - | - | -
Ammonia transport out via proton antiport | H+ [periplasm] + Ammonium [cytosol] → H+ [cytosol] + Ammonium [periplasm] | several | - | k141_104_44 | -
Nitrate transport via ABC system (periplasm) | ATP [cytosol] + H2O [cytosol] + Nitrate [periplasm] → ADP [cytosol] + H+ [cytosol] + Nitrate [cytosol] + Phosphate [cytosol] | several | 3.6.3.26 | k141_89_138 | -
Nitrate transport in via proton symport (periplasm) | H+ [periplasm] + Nitrate [periplasm] → H+ [cytosol] + Nitrate [cytosol] | several | - | k141_24_51 | -
Ornithine transport via ABC system (periplasm) | ATP [cytosol] + H2O [cytosol] + Ornithine [periplasm] → ADP [cytosol] + H+ [cytosol] + Ornithine [cytosol] + Phosphate [cytosol] | several | 3.6.3.21 | k141_195_11 | -
Phosphatidate transport via ABC system (n-C12:0, periplasm) | ATP [cytosol] + H2O [cytosol] + 1,2-didodecanoyl-sn-glycerol 3-phosphate [cytosol] → ADP [cytosol] + H+ [cytosol] + 1,2-didodecanoyl-sn-glycerol 3-phosphate [periplasm] + Phosphate [cytosol] | several | - | k141_195_32 | -
Phosphatidate transport via ABC system (n-C14:0, periplasm) | ATP [cytosol] + H2O [cytosol] + 1,2-ditetradecanoyl-sn-glycerol 3-phosphate [cytosol] → ADP [cytosol] + H+ [cytosol] + 1,2-ditetradecanoyl-sn-glycerol 3-phosphate [periplasm] + Phosphate [cytosol] | several | - | k141_195_32 | -

Subsystem: Transport, Inner Membrane